One subsystem of GCA_000010425.1 (dienerlab/2026_strain_course), a genome-scale metabolic model of an organism or community that the file does not name: 5 reactions and 5 genes.

1. hydrogen-carbonate:L-glutamine amido-ligase (ADP-forming, carbamate-phosphorylating), EC 6.3.5.5
   H2O + 2 ATP + L-Glutamine + H2CO3 => Phosphate + 2 H+ + 2 ADP + L-Glutamate + Carbamoylphosphate  (cytosol)
   Genes: AP009256_1_555 and AP009256_1_556

2. N2-succinyl-L-ornithine:2-oxoglutarate 5-aminotransferase, EC 2.6.1.81
   2-Oxoglutarate + N2-Succinyl-L-ornithine <=> L-Glutamate + N-Succinyl-L-glutamate 5-semialdehyde  (cytosol)
   Genes: AP009256_1_959

3. L-Citrulline:L-aspartate ligase (AMP-forming), EC 6.3.4.5
   ATP + L-Aspartate + Citrulline => PPi + 2 H+ + AMP + L-Argininosuccinate  (cytosol)
   Genes: AP009256_1_956

4. 2-(Nomega-L-arginino)succinate arginine-lyase (fumarate-forming), EC 4.3.2.1
   L-Argininosuccinate <=> Fumarate + L-Arginine  (cytosol)
   Genes: AP009256_1_955

5. rxn07456, EC 6.3.5.5
   2 ATP + NH3 + H2CO3 => Phosphate + 2 H+ + 2 ADP + Carbamoylphosphate  (cytosol)
   Genes: AP009256_1_555 and AP009256_1_556

Genes: AP009256_1_555, AP009256_1_556, AP009256_1_955, AP009256_1_956, AP009256_1_959

Subsystem: ARGSYN-SUCC-PWY